L-lysine degradation V in an organism or community that the file does not name
Subsystem of SGB_006 (petemeng/metagenomics-best-practices), a genome-scale metabolic model of an organism or community that the file does not name. It holds 5 reactions and 4 genes.

1. glutamine racemase (rxn00417_c0), EC 5.1.1.10, 5.1.1.1
   L-Glutamine <-> D-Glutamine  (cytosol)
   Genes: SGB_006__k141_34808_3 or SGB_006__k141_43602_2 or SGB_006__k141_53070_2 or SGB_006__k141_57235_3

2. serine racemase (rxn00425_c0), EC 5.1.1.10, 5.1.1.1
   L-Serine <-> D-Serine  (cytosol)
   Genes: SGB_006__k141_34808_3 or SGB_006__k141_43602_2 or SGB_006__k141_53070_2 or SGB_006__k141_57235_3

3. ornithine racemase (rxn00472_c0), EC 5.1.1.10, 5.1.1.1
   Ornithine <-> D-Ornithine  (cytosol)
   Genes: SGB_006__k141_34808_3 or SGB_006__k141_43602_2 or SGB_006__k141_53070_2 or SGB_006__k141_57235_3

4. 2-Amino-3-mercaptopropionic acid racemase (rxn00652_c0), EC 5.1.1.10, 5.1.1.1
   L-Cysteine <-> D-Cysteine  (cytosol)
   Genes: SGB_006__k141_34808_3 or SGB_006__k141_43602_2 or SGB_006__k141_53070_2 or SGB_006__k141_57235_3

5. amino-acid racemase (rxn05955_c0), EC 5.1.1.10, 5.1.1.1
   L-Amino acid <-> D-Amino acid  (cytosol)
   Genes: SGB_006__k141_34808_3 or SGB_006__k141_43602_2 or SGB_006__k141_53070_2 or SGB_006__k141_57235_3

Genes: SGB_006__k141_34808_3, SGB_006__k141_43602_2, SGB_006__k141_53070_2, SGB_006__k141_57235_3